Pantothenate and CoA biosynthesis in Burkholderia mallei ATCC 23344
Subsystem of KBase model GCF_000011705.1, a genome-scale metabolic model of Burkholderia mallei ATCC 23344. It holds 11 reactions and 12 genes.
The model file names no subsystems; reactions are grouped by the subsystem or pathway that their identifiers have in BiGG, VMH, KEGG or MetaCyc, so a group may be only a fragment of its pathway.

1. CoA:apo-[acyl-carrier-protein] pantetheinephosphotransferase, EC 2.7.8.-, 2.7.8.7
   CoA + apo-ACP ⇌ Adenosine 3-5-bisphosphate + ACP  (cytosol)
   Genes: BMA0547

2. ATP:pantothenate 4'-phosphotransferase, EC 2.7.1.33
   ATP + PAN ⇌ ADP + H+ + 4-phosphopantothenate  (cytosol)
   Genes: BMA0070

3. (R)-4'-Phosphopantothenate:L-cysteine ligase, EC 6.3.2.5
   CTP + L-Cysteine + 4-phosphopantothenate → PPi + CMP + 2 H+ + (R)-4'-Phosphopantothenoyl-L-cysteine  (cytosol)
   Genes: BMA2244

4. N-[(R)-4'-Phosphopantothenoyl]-L-cysteine carboxy-lyase, EC 4.1.1.36
   H+ + (R)-4'-Phosphopantothenoyl-L-cysteine → CO2 + Phosphopantetheine  (cytosol)
   Genes: BMA2244

5. ATP:pantetheine-4'-phosphate adenylyltransferase, EC 2.7.7.3
   ATP + Phosphopantetheine ⇌ PPi + Dephospho-CoA  (cytosol)
   Genes: BMA3125

6. ATP:dephospho-CoA 3'-phosphotransferase, EC 2.7.1.24
   ATP + Dephospho-CoA → ADP + CoA + H+  (cytosol)
   Genes: BMA2534

7. (R)-4'-Phosphopantothenate:L-cysteine ligase, EC 6.3.2.5, 6.3.2.51
   ATP + L-Cysteine + 4-phosphopantothenate → PPi + AMP + 2 H+ + (R)-4'-Phosphopantothenoyl-L-cysteine  (cytosol)
   Genes: BMA2244

8. (R)-Pantoate:NADP+ 2-oxidoreductase, EC 1.1.1.169
   NADP + Pantoate ⇌ NADPH + H+ + 2-Dehydropantoate  (cytosol)
   Genes: (BMA1846 and BMAA1453) or (BMA0348 and BMA2264 and BMA1471)

9. 5,10-Methylenetetrahydrofolate:3-methyl-2-oxobutanoate hydroxymethyltransferase, EC 2.1.2.11
   H2O + 3-Methyl-2-oxobutanoate + 5-10-Methylenetetrahydrofolate ⇌ Tetrahydrofolate + 2-Dehydropantoate  (cytosol)
   Genes: BMA2323

10. 2,3-Dihydroxy-3-methylbutanoate:NADP+ oxidoreductase (isomerizing), EC 1.1.1.86
   NADPH + H+ + ALCTT ⇌ NADP + 2,3-Dihydroxy-isovalerate  (cytosol)
   Genes: BMA1846 and BMAA1453

11. 2,3-Dihydroxy-3-methylbutanoate hydro-lyase, EC 4.2.1.9
   2,3-Dihydroxy-isovalerate → H2O + 3-Methyl-2-oxobutanoate  (cytosol)
   Genes: BMA0677